Nucleotide metabolism - Streptomyces changanensis
KEGG pathway schg01232
Organism: Streptomyces changanensis (Prokaryotes > Bacteria > Actinomycetota > Streptomyces)
Derived from the reference map by orthology, which does not show that the pathway is active here.
Class: Pathway map

[Deoxyribonucleotide biosynthesis, ADP/GDP/CDP/UDP => dATP/dGTP/dCTP/dUTP (module M00053, complete in this genome)]
1. ADP => dADP. dADP + Thioredoxin disulfide + H2O <=> Thioredoxin + ADP (R02017, EC 1.17.4.1). Catalysed by ribonucleoside-diphosphate reductase alpha chain: NRO40_20040, NRO40_22475; ribonucleoside-diphosphate reductase beta chain: NRO40_20035.
2. dADP <=> dATP. ATP + dADP <=> ADP + dATP (R01137, EC 2.7.4.6). Catalysed by nucleoside-diphosphate kinase: ndk (NRO40_09450).
3. New starting compound: GDP => dGDP. dGDP + Thioredoxin disulfide + H2O <=> GDP + Thioredoxin (R02019, EC 1.17.4.1). Catalysed by ribonucleoside-diphosphate reductase alpha chain: NRO40_20040, NRO40_22475; ribonucleoside-diphosphate reductase beta chain: NRO40_20035.
4. dGDP <=> dGTP. ATP + dGDP <=> ADP + dGTP (R01857, EC 2.7.4.6). Catalysed by nucleoside-diphosphate kinase: ndk.
5. New starting compound: CDP => dCDP. dCDP + Thioredoxin disulfide + H2O <=> Thioredoxin + CDP (R02024, EC 1.17.4.1). Catalysed by ribonucleoside-diphosphate reductase alpha chain: NRO40_20040, NRO40_22475; ribonucleoside-diphosphate reductase beta chain: NRO40_20035.
6. dCDP <=> dCTP. ATP + dCDP <=> ADP + dCTP (R02326, EC 2.7.4.6). Catalysed by nucleoside-diphosphate kinase: ndk.
7. New starting compound: UDP <=> dUDP. dUDP + Thioredoxin disulfide + H2O <=> Thioredoxin + UDP (R02018, EC 1.17.4.1). Catalysed by ribonucleoside-diphosphate reductase alpha chain: NRO40_20040, NRO40_22475; ribonucleoside-diphosphate reductase beta chain: NRO40_20035.
8. dUDP <=> dUTP. ATP + dUDP <=> ADP + dUTP (R02331, EC 2.7.4.6). Catalysed by nucleoside-diphosphate kinase: ndk.

[Pyrimidine deoxyribonucleotide biosynthesis, UDP => dTTP (module M00938, complete in this genome)]
1. UDP <=> dUDP. Reaction R02018 (NRO40_20040, NRO40_22475, NRO40_20035), as in step 7 of module M00053.
2. dUDP <=> dUTP. Reaction R02331 (ndk), as in step 8 of module M00053.
3. dUTP => dUMP. dUTP + H2O <=> dUMP + Diphosphate (R02100, EC 3.6.1.23). Catalysed by dUTP diphosphatase: dut (NRO40_22720).
4. dUMP => dTMP. 5,10-Methylenetetrahydrofolate + dUMP + NADPH + H+ <=> Tetrahydrofolate + dTMP + NADP+ (R06613, EC 2.1.1.148). Catalysed by thymidylate synthase (FAD): thyX (NRO40_22200).
5. dTMP => dTDP. ATP + dTMP <=> ADP + dTDP (R02094, EC 2.7.4.9). Catalysed by dTMP kinase: tmk (NRO40_16415), NRO40_26410.
6. dTDP <=> dTTP. ATP + dTDP <=> ADP + dTTP (R02093, EC 2.7.4.6). Catalysed by nucleoside-diphosphate kinase: ndk.

[Guanine ribonucleotide biosynthesis, IMP => GDP,GTP (module M00050, complete in this genome)]
1. IMP => Xanthosine 5'-phosphate. IMP + NAD+ + H2O <=> Xanthosine 5'-phosphate + NADH + H+ (R01130, EC 1.1.1.205). Catalysed by IMP dehydrogenase: guaB (NRO40_18225), NRO40_18230.
2. Xanthosine 5'-phosphate => GMP. ATP + Xanthosine 5'-phosphate + Ammonia <=> AMP + Diphosphate + GMP (R01230, EC 6.3.5.2). Catalysed by GMP synthase (glutamine-hydrolysing): guaA (NRO40_18295). Alternatively: ATP + Xanthosine 5'-phosphate + L-Glutamine + H2O <=> AMP + Diphosphate + GMP + L-Glutamate (R01231, EC 6.3.5.2). Catalysed by GMP synthase (glutamine-hydrolysing): guaA.
3. GMP <=> GDP. ATP + GMP <=> ADP + GDP (R00332, EC 2.7.4.8). Catalysed by guanylate kinase: gmk (NRO40_04200).
4. GDP <=> GTP. ATP + GDP <=> ADP + GTP (R00330, EC 2.7.4.6). Catalysed by nucleoside-diphosphate kinase: ndk.

[Pyrimidine ribonucleotide biosynthesis, UMP => UDP/UTP,CDP/CTP (module M00052, complete in this genome)]
1. UMP <=> UDP. ATP + UMP <=> ADP + UDP (R00158, EC 2.7.4.22). Catalysed by uridylate kinase: pyrH (NRO40_21805).
2. UDP <=> UTP. ATP + UDP <=> ADP + UTP (R00156, EC 2.7.4.6). Catalysed by nucleoside-diphosphate kinase: ndk.
3. UTP => CTP. ATP + UTP + Ammonia <=> ADP + Orthophosphate + CTP (R00571, EC 6.3.4.2). Catalysed by CTP synthase: NRO40_05670. Alternatively: ATP + UTP + L-Glutamine + H2O <=> ADP + Orthophosphate + CTP + L-Glutamate (R00573, EC 6.3.4.2). Catalysed by CTP synthase: NRO40_05670.
4. CTP <=> CDP. ATP + CDP <=> ADP + CTP (R00570, EC 2.7.4.6). Catalysed by nucleoside-diphosphate kinase: ndk.

[Adenine ribonucleotide degradation, AMP => Urate (module M00958, complete in this genome)]
1. AMP => IMP. Reaction R00181. No gene is listed for this step.
2. IMP => Inosine. IMP + H2O <=> Inosine + Orthophosphate (R01126, EC 3.1.3.5). Catalysed by 5'-nucleotidase: NRO40_13820; 5'-nucleotidase: NRO40_10640.
3. From the substrate of step 1: AMP => Adenosine. AMP + H2O <=> Adenosine + Orthophosphate (R00183, EC 3.1.3.5). Catalysed by 5'-nucleotidase: NRO40_13820; 5'-nucleotidase: NRO40_10640.
4. Adenosine => Inosine. Adenosine + H2O <=> Inosine + Ammonia (R01560, EC 3.5.4.4). Catalysed by adenosine deaminase: NRO40_17805, NRO40_18775, NRO40_24850, NRO40_28805; purine-nucleoside/S-methyl-5'-thioadenosine phosphorylase / adenosine deaminase: pgeF (NRO40_07025).
5. Inosine <=> Hypoxanthine. Inosine + Orthophosphate <=> Hypoxanthine + alpha-D-Ribose 1-phosphate (R01863, EC 2.4.2.1). Catalysed by purine-nucleoside phosphorylase: NRO40_18875; purine-nucleoside/S-methyl-5'-thioadenosine phosphorylase / adenosine deaminase: pgeF.
6. Hypoxanthine => Xanthine. Hypoxanthine + NAD+ + H2O <=> Xanthine + NADH + H+ (R01768, EC 1.17.1.4). Catalysed by xanthine dehydrogenase YagR molybdenum-binding subunit: NRO40_24070; xanthine dehydrogenase YagS FAD-binding subunit: NRO40_24065; xanthine dehydrogenase YagT iron-sulfur-binding subunit: NRO40_24060.
7. Xanthine => Urate. Xanthine + NAD+ + H2O <=> Urate + NADH + H+ (R02103, EC 1.17.1.4). Catalysed by xanthine dehydrogenase YagR molybdenum-binding subunit: NRO40_24070; xanthine dehydrogenase YagS FAD-binding subunit: NRO40_24065; xanthine dehydrogenase YagT iron-sulfur-binding subunit: NRO40_24060.

[Adenine ribonucleotide biosynthesis, IMP => ADP,ATP (module M00049, complete in this genome)]
1. IMP => N6-(1,2-Dicarboxyethyl)-AMP. GTP + IMP + L-Aspartate <=> GDP + Orthophosphate + N6-(1,2-Dicarboxyethyl)-AMP (R01135, EC 6.3.4.4). Catalysed by adenylosuccinate synthase: NRO40_16040.
2. N6-(1,2-Dicarboxyethyl)-AMP => AMP. N6-(1,2-Dicarboxyethyl)-AMP <=> Fumarate + AMP (R01083, EC 4.3.2.2). Catalysed by adenylosuccinate lyase: purB (NRO40_03405).
3. AMP <=> ADP. ATP + AMP <=> 2 ADP (R00127, EC 2.7.4.3). Catalysed by adenylate kinase: NRO40_18015.
4. ADP <=> ATP. ATP + NDP <=> ADP + Nucleoside triphosphate (R00331, EC 2.7.4.6). Catalysed by nucleoside-diphosphate kinase: ndk.

[Guanine ribonucleotide degradation, GMP => Urate (module M00959, partly present)]
1. GMP => Guanosine. GMP + H2O <=> Guanosine + Orthophosphate (R01227, EC 3.1.3.5). Catalysed by 5'-nucleotidase: NRO40_13820; 5'-nucleotidase: NRO40_10640.
2. Guanosine <=> Guanine. Guanosine + Orthophosphate <=> Guanine + alpha-D-Ribose 1-phosphate (R02147, EC 2.4.2.1). Catalysed by purine-nucleoside phosphorylase: NRO40_18875; purine-nucleoside/S-methyl-5'-thioadenosine phosphorylase / adenosine deaminase: pgeF.
3. Guanine => Xanthine. Reaction R01676. No gene is listed for this step.
4. Xanthine => Urate. Reaction R02103 (NRO40_24070, NRO40_24065, NRO40_24060), as in step 7 of module M00958.

[Further reactions]
  Adenine <=> AMP. AMP + Diphosphate <=> Adenine + 5-Phospho-alpha-D-ribose 1-diphosphate (R00190, EC 2.4.2.7). Catalysed by adenine phosphoribosyltransferase: NRO40_04375.
  Adenine => Hypoxanthine. Adenine + H2O <=> Hypoxanthine + Ammonia (R01244, EC 3.5.4.2). Catalysed by adenine deaminase: NRO40_09120.
  Hypoxanthine => IMP. IMP + Diphosphate <=> Hypoxanthine + 5-Phospho-alpha-D-ribose 1-diphosphate (R01132, EC 2.4.2.8). Catalysed by hypoxanthine phosphoribosyltransferase: hpt (NRO40_16750).
  GMP => IMP. IMP + Ammonia + NADP+ <=> GMP + NADPH + H+ (R01134, EC 1.7.1.7). Catalysed by GMP reductase: NRO40_04130.
  dGTP => Deoxyguanosine. dGTP + H2O <=> Deoxyguanosine + Triphosphate (R01856, EC 3.1.5.1). Catalysed by dGTPase: NRO40_08905.
  dGMP => Deoxyguanosine. dGMP + H2O <=> Deoxyguanosine + Orthophosphate (R01968, EC 3.1.3.5). Catalysed by 5'-nucleotidase: NRO40_13820; 5'-nucleotidase: NRO40_10640.
  Deoxyguanosine <=> Guanine. Deoxyguanosine + Orthophosphate <=> Guanine + 2-Deoxy-D-ribose 1-phosphate (R01969, EC 2.4.2.1). Catalysed by purine-nucleoside phosphorylase: NRO40_18875.
  Guanine => GMP. GMP + Diphosphate <=> Guanine + 5-Phospho-alpha-D-ribose 1-diphosphate (R01229, EC 2.4.2.8). Catalysed by hypoxanthine phosphoribosyltransferase: hpt.
  dGMP <=> dGDP. ATP + dGMP <=> ADP + dGDP (R02090, EC 2.7.4.8). Catalysed by guanylate kinase: gmk.
  Cytosine => Uracil. Cytosine + H2O <=> Uracil + Ammonia (R00974, EC 3.5.4.1). Catalysed by cytosine/creatinine deaminase: NRO40_17770.
  Uracil => UMP. UMP + Diphosphate <=> Uracil + 5-Phospho-alpha-D-ribose 1-diphosphate (R00966, EC 2.4.2.9). Catalysed by uracil phosphoribosyltransferase: upp (NRO40_15505); pyrimidine operon attenuation protein / uracil phosphoribosyltransferase: pyrR (NRO40_04245).
  UMP => Uridine. UMP + H2O <=> Uridine + Orthophosphate (R00963, EC 3.1.3.5). Catalysed by 5'-nucleotidase: NRO40_13820; 5'-nucleotidase: NRO40_10640.
  Uridine => UMP. ATP + Uridine <=> ADP + UMP (R00964, EC 2.7.1.48). Catalysed by uridine kinase: NRO40_18815.
  Uridine => UMP. GTP + Uridine <=> GDP + UMP (R00968, EC 2.7.1.48). Catalysed by uridine kinase: NRO40_18815.
  Uridine => Uracil. Uridine + H2O <=> Uracil + D-Ribose (R01080, EC 3.2.2.3, 3.2.2.8). Catalysed by pyrimidine-specific ribonucleoside hydrolase: NRO40_27825.
  CMP => Cytidine. CMP + H2O <=> Cytidine + Orthophosphate (R00511, EC 3.1.3.5). Catalysed by 5'-nucleotidase: NRO40_13820; 5'-nucleotidase: NRO40_10640.
  Cytidine => CMP. ATP + Cytidine <=> ADP + CMP (R00513, EC 2.7.1.48). Catalysed by uridine kinase: NRO40_18815.
  CMP <=> CDP. ATP + CMP <=> ADP + CDP (R00512, EC 2.7.4.25). Catalysed by CMP/dCMP kinase: cmk (NRO40_05590).
  Cytidine => CMP. GTP + Cytidine <=> GDP + CMP (R00517, EC 2.7.1.48). Catalysed by uridine kinase: NRO40_18815.
  Cytidine => Uridine. Cytidine + H2O <=> Uridine + Ammonia (R01878, EC 3.5.4.5). Catalysed by cytidine deaminase: NRO40_18730.
  Cytidine => Cytosine. Cytidine + H2O <=> Cytosine + D-Ribose (R02137, EC 3.2.2.8). Catalysed by pyrimidine-specific ribonucleoside hydrolase: NRO40_27825.
  dUMP => dUDP. ATP + dUMP <=> ADP + dUDP (R02098, EC 2.7.4.9). Catalysed by dTMP kinase: tmk, NRO40_26410.
  dUMP => Deoxyuridine. dUMP + H2O <=> Deoxyuridine + Orthophosphate (R02102, EC 3.1.3.5). Catalysed by 5'-nucleotidase: NRO40_13820; 5'-nucleotidase: NRO40_10640.
  Deoxyuridine => dUMP. ATP + Deoxyuridine <=> ADP + dUMP (R02099, EC 2.7.1.21). Catalysed by thymidine kinase: NRO40_22645.
  dCMP => Deoxycytidine. dCMP + H2O <=> Deoxycytidine + Orthophosphate (R01664, EC 3.1.3.5). Catalysed by 5'-nucleotidase: NRO40_13820; 5'-nucleotidase: NRO40_10640.
  dCMP <=> dCDP. ATP + dCMP <=> ADP + dCDP (R01665, EC 2.7.4.25). Catalysed by CMP/dCMP kinase: cmk.
  Deoxycytidine => Deoxyuridine. Deoxycytidine + H2O <=> Deoxyuridine + Ammonia (R02485, EC 3.5.4.5). Catalysed by cytidine deaminase: NRO40_18730.
  dCTP => dUTP. dCTP + H2O <=> dUTP + Ammonia (R02325, EC 3.5.4.13). Catalysed by dCTP deaminase: dcd (NRO40_15860).
  dTMP => Thymidine. dTMP + H2O <=> Thymidine + Orthophosphate (R01569, EC 3.1.3.5). Catalysed by 5'-nucleotidase: NRO40_13820; 5'-nucleotidase: NRO40_10640.
  Thymidine => dTMP. ATP + Thymidine <=> ADP + dTMP (R01567, EC 2.7.1.21). Catalysed by thymidine kinase: NRO40_22645.
  Thymidine <=> Thymine. Thymidine + Orthophosphate <=> Thymine + 2-Deoxy-D-ribose 1-phosphate (R01570, EC 2.4.2.4). Catalysed by thymidine phosphorylase: NRO40_18735.
  dTTP => dTMP. dTTP + H2O <=> dTMP + Diphosphate (R11323, EC 3.6.1.-). Catalysed by nucleoside triphosphate pyrophosphatase: NRO40_18910.
  Adenosine <=> AMP. ATP + Adenosine <=> ADP + AMP (R00185, EC 2.7.1.20). Catalysed by adenosine kinase: NRO40_07390.
  Adenosine <=> Adenine. Adenosine + Orthophosphate <=> Adenine + alpha-D-Ribose 1-phosphate (R01561, EC 2.4.2.1). Catalysed by purine-nucleoside phosphorylase: NRO40_18875; purine-nucleoside/S-methyl-5'-thioadenosine phosphorylase / adenosine deaminase: pgeF.
  Xanthine => Xanthosine 5'-phosphate. Xanthosine 5'-phosphate + Diphosphate <=> Xanthine + 5-Phospho-alpha-D-ribose 1-diphosphate (R02142, EC 2.4.2.8). Catalysed by hypoxanthine phosphoribosyltransferase: hpt.
  Xanthosine 5'-phosphate => Xanthosine. Xanthosine 5'-phosphate + H2O <=> Xanthosine + Orthophosphate (R02719, EC 3.1.3.5). Catalysed by 5'-nucleotidase: NRO40_13820; 5'-nucleotidase: NRO40_10640.
  Xanthosine <=> Xanthine. Xanthosine + Orthophosphate <=> Xanthine + alpha-D-Ribose 1-phosphate (R02297, EC 2.4.2.1). Catalysed by purine-nucleoside phosphorylase: NRO40_18875.
  UTP => UMP. UTP + H2O <=> UMP + Diphosphate (R00662, EC 3.6.1.-). Catalysed by nucleoside triphosphate pyrophosphatase: NRO40_18910.
  CTP => CMP. CTP + H2O <=> CMP + Diphosphate (R00515, EC 3.6.1.-). Catalysed by nucleoside triphosphate pyrophosphatase: NRO40_18910.
  XTP => Xanthosine 5'-phosphate. XTP + H2O <=> Xanthosine 5'-phosphate + Diphosphate (R02720, EC 3.6.1.66). Catalysed by XTP/dITP diphosphohydrolase: rdgB (NRO40_10770).
  dIDP <=> dITP. ATP + dIDP <=> ADP + dITP (R03530, EC 2.7.4.6). Catalysed by nucleoside-diphosphate kinase: ndk.
  dITP => 2'-Deoxyinosine 5'-phosphate. dITP + H2O <=> 2'-Deoxyinosine 5'-phosphate + Diphosphate (R03531, EC 3.6.1.66). Catalysed by XTP/dITP diphosphohydrolase: rdgB.
  2'-Deoxyinosine 5'-phosphate => Deoxyinosine. 2'-Deoxyinosine 5'-phosphate + H2O <=> Deoxyinosine + Orthophosphate (R12958, EC 3.1.3.5). Catalysed by 5'-nucleotidase: NRO40_13820; 5'-nucleotidase: NRO40_10640.
  Deoxyinosine <=> Hypoxanthine. Deoxyinosine + Orthophosphate <=> Hypoxanthine + 2-Deoxy-D-ribose 1-phosphate (R02748, EC 2.4.2.1). Catalysed by purine-nucleoside phosphorylase: NRO40_18875.
  IDP <=> ITP. ATP + IDP <=> ADP + ITP (R00722, EC 2.7.4.6). Catalysed by nucleoside-diphosphate kinase: ndk.
  dAMP <=> dADP. ATP + dAMP <=> ADP + dADP (R01547, EC 2.7.4.3). Catalysed by adenylate kinase: NRO40_18015.
  dAMP => Deoxyadenosine. dAMP + H2O <=> Deoxyadenosine + Orthophosphate (R02088, EC 3.1.3.5). Catalysed by 5'-nucleotidase: NRO40_13820; 5'-nucleotidase: NRO40_10640.
  Deoxyadenosine => Deoxyinosine. Deoxyadenosine + H2O <=> Deoxyinosine + Ammonia (R02556, EC 3.5.4.4). Catalysed by adenosine deaminase: NRO40_17805, NRO40_18775, NRO40_24850, NRO40_28805.
  Deoxyadenosine <=> Adenine. Deoxyadenosine + Orthophosphate <=> Adenine + 2-Deoxy-D-ribose 1-phosphate (R02557, EC 2.4.2.1). Catalysed by purine-nucleoside phosphorylase: NRO40_18875.

[Modules complete in this genome]
  Adenine ribonucleotide biosynthesis, IMP => ADP,ATP (M00049)
  Guanine ribonucleotide biosynthesis, IMP => GDP,GTP (M00050)
  Pyrimidine ribonucleotide biosynthesis, UMP => UDP/UTP,CDP/CTP (M00052)
  Deoxyribonucleotide biosynthesis, ADP/GDP/CDP/UDP => dATP/dGTP/dCTP/dUTP (M00053)
  Pyrimidine deoxyribonucleotide biosynthesis, UDP => dTTP (M00938)
  Adenine ribonucleotide degradation, AMP => Urate (M00958)
